One subsystem of CH (cumbof/muODE), a genome-scale metabolic model of an organism or community that the file does not name: 9 reactions and 3 genes.

reaction | equation | compartment | EC | gene rule | PMID
sucrose glucohydrolase | H2O + Sucrose → D-Fructose + D-Glucose | cytosol | 3.2.1.26, 3.2.1.48 | CP036523_1_711 | -
ATP:D-fructose 6-phosphotransferase | ATP + D-Fructose → H+ + ADP + D-fructose-6-phosphate | cytosol | 2.7.1.4 | - | -
ATP:D-fructose 6-phosphotransferase | ATP + D-Fructose → H+ + ADP + 6-O-phosphonato-beta-D-fructofuranose | cytosol | 2.7.1.4 | - | -
alpha-D-Glucose 1-phosphate 1,6-phosphomutase | Glucose-1-phosphate ⇌ D-glucose-6-phosphate | cytosol | 5.4.2.2 | CP036523_1_641 | -
D-Ribose 1,5-phosphomutase | Ribose 1-phosphate ⇌ ribose-5-phosphate | cytosol | 5.4.2.7 | CP036523_1_2163 or CP036523_1_641 | -
alpha-D-Hexose 1-phosphate 1,6-phosphomutase | alpha-D-Hexose 1-phosphate ⇌ alpha-D-Hexose 6-phosphate | cytosol | 5.4.2.2 | CP036523_1_641 | -
alpha-D-glucose 1,6-phosphomutase | Glucose-1-phosphate ⇌ beta-D-Glucose 6-phosphate | cytosol | 5.4.2.2 | CP036523_1_641 | -
D-Ribose 1,5-phosphomutase | Ribose 1-phosphate ⇌ alpha-D-Ribose 5-phosphate | cytosol | 5.4.2.7 | CP036523_1_2163 or CP036523_1_641 | -
ATP:D-fructose 6-phosphotransferase | ATP + FRUCTOSE → H+ + ADP + 6-O-phosphonato-beta-D-fructofuranose | cytosol | 2.7.1.4 | - | -

Genes: CP036523_1_711, CP036523_1_641, CP036523_1_2163

Subsystem: glycogen degradation I